Pathway: Bacterial chemotaxis - Methanococcus maripaludis DSM 2067
KEGG pathway mmad02030
Organism: Methanococcus maripaludis DSM 2067 (Prokaryotes > Archaea > Methanobacteriota > Methanococcus)
Derived from the reference map by orthology, which does not show that the pathway is active here.
Class: Cellular Processes > Cell motility

[Interactions and regulation (reference wiring, genes placed by orthology)]
  cheA activates cheY and cheB by phosphorylation.
  cheB activates and inhibits yoaH_2 by demethylation.
  yoaH_2 activates the complex of cheW + cheA.
  cheY dissociates from MMJJ_00600 [cheC].
  MMJJ_00600 [cheC] binds cheD.
  cheD activates yoaH_2.
  cheR2 activates and inhibits yoaH_2 by methylation.

[Genes]
  cheR2 (MMJJ_00610): Chemotaxis protein methyltransferase Cher2 [K00575; EC 2.1.1.80]
  yoaH_2 (MMJJ_06240): Putative methyl-accepting chemotaxis protein YoaH [K03406]
  cheA (MMJJ_00640): Chemotaxis protein CheA [K03407; EC 2.7.13.3]
  cheW (MMJJ_00660): purine-binding chemotaxis protein CheW [K03408]
  MMJJ_00600: hypothetical protein [K03410]
  cheD (MMJJ_00630): Chemoreceptor glutamine deamidase CheD [K03411; EC 3.5.1.44]
  cheB (MMJJ_00650): Chemotaxis response regulator protein-glutamate methylesterase [K03412; EC 3.1.1.61, 3.5.1.44]
  cheY (MMJJ_00580): two-component system, chemotaxis family, chemotaxis protein CheY [K03413]
